A KEGG organism pathway
Organism: Pseudomonas sp. CCOS 191 (Prokaryotes > Bacteria > other Gammaproteobacteria > Pseudomonas) (part 4 of 9)
The steps and any description are KEGG's general ones. This genome's genes are matched to them by orthology.

Reaction sequence 45:
1) 3-Methyl-2-oxobutanoic acid + Acetyl-CoA <=> alpha-Isopropylmalate. alpha-Isopropylmalate + CoA <=> Acetyl-CoA + 3-Methyl-2-oxobutanoic acid + H2O (R01213, EC 2.3.3.13). Catalysed by 2-isopropylmalate synthase: leuA (CCOS191_1030).
2) alpha-Isopropylmalate => (2R,3S)-3-Isopropylmalate. alpha-Isopropylmalate <=> 2-Isopropylmaleate + H2O (R03968, EC 4.2.1.33). Catalysed by 3-isopropylmalate/(R)-2-methylmalate dehydratase large subunit: leuC (CCOS191_1558); 3-isopropylmalate/(R)-2-methylmalate dehydratase small subunit: leuD (CCOS191_1559). Then: (2R,3S)-3-Isopropylmalate <=> 2-Isopropylmaleate + H2O (R04001, EC 4.2.1.33). Catalysed by 3-isopropylmalate/(R)-2-methylmalate dehydratase large subunit: leuC; 3-isopropylmalate/(R)-2-methylmalate dehydratase small subunit: leuD.
3) (2R,3S)-3-Isopropylmalate <=> 4-Methyl-2-oxopentanoate. (2R,3S)-3-Isopropylmalate + NAD+ <=> (2S)-2-Isopropyl-3-oxosuccinate + NADH + H+ (R04426, EC 1.1.1.85). Catalysed by 3-isopropylmalate dehydrogenase: leuB (CCOS191_1560). Then: 4-Methyl-2-oxopentanoate + CO2 <=> (2S)-2-Isopropyl-3-oxosuccinate (R01652). Non-enzymatic.

Reaction sequence 46 (genes listed for only part of it):
1) Acetyl-CoA <=> Malonyl-CoA. ATP + Acetyl-CoA + HCO3- <=> ADP + Orthophosphate + Malonyl-CoA (R00742, EC 6.4.1.2). Catalysed by acetyl-CoA carboxylase, biotin carboxylase subunit: accC1 (CCOS191_0751), accC2 (CCOS191_2254); acetyl-CoA carboxylase carboxyl transferase subunit alpha: accA (CCOS191_1132); acetyl-CoA carboxylase carboxyl transferase subunit beta: accD (CCOS191_3640); acetyl-CoA carboxylase biotin carboxyl carrier protein: accB (CCOS191_0752), CCOS191_2253.
2) Malonyl-CoA <=> Malonyl-[acyl-carrier protein]. Malonyl-CoA + Acyl-carrier protein <=> CoA + Malonyl-[acyl-carrier protein] (R01626, EC 2.3.1.39). Catalysed by [acyl-carrier-protein] S-malonyltransferase: fabD (CCOS191_3766).
3) From the substrate of step 1: Acetyl-CoA <=> Acetyl-[acyl-carrier protein]. Reaction R01624. No gene is listed for this step.
4) Acetyl-[acyl-carrier protein] + Malonyl-[acyl-carrier protein] <=> Acetoacetyl-[acp]. Reaction R04355 (CCOS191_0401, fabB, CCOS191_0398, fabF), as in step 1 of reaction sequence 1.
- Alternative to steps 3-4: Acetyl-CoA + Malonyl-[acyl-carrier protein] <=> Acetoacetyl-[acp]. Acetyl-CoA + Malonyl-[acyl-carrier protein] <=> Acetoacetyl-[acp] + CoA + CO2 (R10707, EC 2.3.1.180). Catalysed by 3-oxoacyl-[acyl-carrier-protein] synthase III: CCOS191_1489.

Reaction sequence 47:
1) D-Glucose 1-phosphate <=> dTDP-glucose. dTTP + D-Glucose 1-phosphate <=> Diphosphate + dTDP-glucose (R02328, EC 2.7.7.24). Catalysed by glucose-1-phosphate thymidylyltransferase: rmlA2 (CCOS191_3863).
2) dTDP-glucose <=> dTDP-4-oxo-6-deoxy-D-glucose. dTDP-glucose <=> dTDP-4-oxo-6-deoxy-D-glucose + H2O (R06513, EC 4.2.1.46). Catalysed by dTDP-glucose 4,6-dehydratase: rfbB (CCOS191_3865).
3) dTDP-4-oxo-6-deoxy-D-glucose <=> dTDP-4-dehydro-beta-L-rhamnose (R06514, EC 5.1.3.13). Catalysed by dTDP-4-dehydrorhamnose 3,5-epimerase: rmlC (CCOS191_5278).
4) dTDP-4-dehydro-beta-L-rhamnose <=> dTDP-L-rhamnose. dTDP-L-rhamnose + NADP+ <=> dTDP-4-dehydro-beta-L-rhamnose + NADPH + H+ (R02777, EC 1.1.1.133). Catalysed by dTDP-4-dehydrorhamnose reductase: rfbD (CCOS191_3864), CCOS191_4824.

Reaction sequence 48:
1) Octanoyl-[acp] <=> [Lipoyl-carrier protein E2]-N6-octanoyl-L-lysine. Octanoyl-[acp] + Lipoyl-carrier protein E2 <=> [Lipoyl-carrier protein E2]-N6-octanoyl-L-lysine + Acyl-carrier protein (R12427, EC 2.3.1.181). Catalysed by lipoyl(octanoyl) transferase: lipB (CCOS191_4753).
2) [Lipoyl-carrier protein E2]-N6-octanoyl-L-lysine <=> Enzyme N6-(dihydrolipoyl)lysine. [Lipoyl-carrier protein E2]-N6-octanoyl-L-lysine + [Fe-S] cluster scaffold protein carrying a [4Fe-4S]2+ cluster + 2 S-Adenosyl-L-methionine + 2 Reduced [2Fe-2S] ferredoxin + 8 H+ <=> Enzyme N6-(dihydrolipoyl)lysine + [Fe-S] cluster scaffold protein + 2 Hydrogen sulfide + 4 Fe2+ + 2 L-Methionine + 2 5'-Deoxyadenosine + 2 Oxidized [2Fe-2S] ferredoxin (R12423, EC 2.8.1.8). Catalysed by lipoyl synthase: lipA (CCOS191_4752).
3) From the substrate of step 1: Octanoyl-[acp] <=> [Glycine cleavage system H]-N6-octanoyl-L-lysine. Octanoyl-[acp] + Glycine cleavage system H <=> [Glycine cleavage system H]-N6-octanoyl-L-lysine + Acyl-carrier protein (R12428, EC 2.3.1.181). Catalysed by lipoyl(octanoyl) transferase: lipB.
4) [Glycine cleavage system H]-N6-octanoyl-L-lysine <=> Dihydrolipoylprotein. [Glycine cleavage system H]-N6-octanoyl-L-lysine + [Fe-S] cluster scaffold protein carrying a [4Fe-4S]2+ cluster + 2 S-Adenosyl-L-methionine + 2 Reduced [2Fe-2S] ferredoxin + 8 H+ <=> Dihydrolipoylprotein + [Fe-S] cluster scaffold protein + 2 Hydrogen sulfide + 4 Fe2+ + 2 L-Methionine + 2 5'-Deoxyadenosine + 2 Oxidized [2Fe-2S] ferredoxin (R12424, EC 2.8.1.8). Catalysed by lipoyl synthase: lipA.

Reaction sequence 49:
1) UDP-N-acetyl-alpha-D-glucosamine <=> UDP-2-acetamido-2,6-dideoxy-beta-L-arabino-hexos-4-ulose. UDP-N-acetyl-alpha-D-glucosamine <=> UDP-2-acetamido-2,6-dideoxy-beta-L-arabino-hexos-4-ulose + H2O (R09697, EC 4.2.1.115). Catalysed by UDP-N-acetylglucosamine 4,6-dehydratase: capD (CCOS191_3872).
2) UDP-2-acetamido-2,6-dideoxy-beta-L-arabino-hexos-4-ulose <=> UDP-2-acetamido-2,6-dideoxy-beta-L-lyxo-4-hexulose (R12553, EC 1.1.1.367). Catalysed by UDP-2-acetamido-2,6-beta-L-arabino-hexul-4-ose reductase: CCOS191_3871.
3) UDP-2-acetamido-2,6-dideoxy-beta-L-lyxo-4-hexulose <=> UDP-2-acetamido-2,6-dideoxy-beta-L-talose. UDP-2-acetamido-2,6-dideoxy-beta-L-lyxo-4-hexulose + NADPH + H+ <=> UDP-2-acetamido-2,6-dideoxy-beta-L-talose + NADP+ (R12552, EC 1.1.1.367). Catalysed by UDP-2-acetamido-2,6-beta-L-arabino-hexul-4-ose reductase: CCOS191_3871.
4) UDP-2-acetamido-2,6-dideoxy-beta-L-talose <=> UDP-N-acetyl-beta-L-fucosamine (R10676, EC 5.1.3.28). Catalysed by UDP-N-acetyl-L-fucosamine synthase: CCOS191_3870.

Reaction sequence 50:
1) Hydroxyproline <=> cis-4-Hydroxy-D-proline (R03296, EC 5.1.1.8). Catalysed by 4-hydroxyproline epimerase: CCOS191_3996.
2) cis-4-Hydroxy-D-proline <=> 1-Pyrroline-4-hydroxy-2-carboxylate. cis-4-Hydroxy-D-proline + Acceptor <=> 1-Pyrroline-4-hydroxy-2-carboxylate + Reduced acceptor (R11428, EC 1.5.99.-). Catalysed by D-hydroxyproline dehydrogenase: CCOS191_3999.
3) 1-Pyrroline-4-hydroxy-2-carboxylate <=> 2,5-Dioxopentanoate. 1-Pyrroline-4-hydroxy-2-carboxylate + H2O <=> 2,5-Dioxopentanoate + Ammonia (R02280, EC 3.5.4.22). Catalysed by 1-pyrroline-4-hydroxy-2-carboxylate deaminase: CCOS191_3997.
4) 2,5-Dioxopentanoate <=> 2-Oxoglutarate. 2,5-Dioxopentanoate + NADP+ + H2O <=> 2-Oxoglutarate + NADPH + H+ (R00264, EC 1.2.1.26). Catalysed by 2,5-dioxopentanoate dehydrogenase: aldH1 (CCOS191_2359), aldH2b (CCOS191_3998).

Reaction sequence 51:
1) GMP <=> Guanosine. GMP + H2O <=> Guanosine + Orthophosphate (R01227, EC 3.1.3.5, 3.1.3.-). Catalysed by 5'-nucleotidase: CCOS191_2340; 5'/3'-nucleotidase: surE; GMP/IMP 5'-nucleotidase: CCOS191_5072.
2) Guanosine <=> Guanine. Guanosine + Orthophosphate <=> Guanine + alpha-D-Ribose 1-phosphate (R02147, EC 2.4.2.1). Catalysed by purine-nucleoside/S-methyl-5'-thioadenosine phosphorylase / adenosine deaminase: CCOS191_0830; purine/pyrimidine-nucleoside phosphorylase: CCOS191_3669.
3) Guanine <=> Xanthine. Guanine + H2O <=> Xanthine + Ammonia (R01676, EC 3.5.4.3). Catalysed by guanine deaminase: guaD (CCOS191_3702).
4) Xanthine <=> Urate. Reaction R02103 (CCOS191_3699, XDH), as in step 7 of reaction sequence 29.

Reaction sequence 52:
1) 1,6-Anhydro-N-acetyl-beta-muramate <=> N-Acetylmuramic acid 6-phosphate. ATP + 1,6-Anhydro-N-acetyl-beta-muramate + H2O <=> ADP + N-Acetylmuramic acid 6-phosphate (R12755, EC 2.7.1.170). Catalysed by anhydro-N-acetylmuramic acid kinase: anmK (CCOS191_4888).
2) N-Acetylmuramic acid 6-phosphate <=> N-Acetylmuramate. N-Acetylmuramic acid 6-phosphate + H2O <=> N-Acetylmuramate + Orthophosphate (R11785, EC 3.1.3.105). Catalysed by N-acetyl-D-muramate 6-phosphate phosphatase: gph2 (CCOS191_3887).
3) N-Acetylmuramate <=> N-Acetylmuramic acid alpha-1-phosphate. N-Acetylmuramate + ATP <=> N-Acetylmuramic acid alpha-1-phosphate + ADP (R11024, EC 2.7.1.221). Catalysed by N-acetylmuramate 1-kinase: CCOS191_4917.
4) N-Acetylmuramic acid alpha-1-phosphate <=> UDP-N-acetylmuramate. N-Acetylmuramic acid alpha-1-phosphate + UTP <=> UDP-N-acetylmuramate + Diphosphate (R11025, EC 2.7.7.99). Catalysed by N-acetyl-alpha-D-muramate 1-phosphate uridylyltransferase: CCOS191_4916.

Reaction sequence 53:
1) 3-Phospho-D-glycerate <=> 3-Phosphonooxypyruvate. 3-Phospho-D-glycerate + NAD+ <=> 3-Phosphonooxypyruvate + NADH + H+ (R01513, EC 1.1.1.95). Catalysed by D-3-phosphoglycerate dehydrogenase / 2-oxoglutarate reductase: serA (CCOS191_0263).
2) 3-Phosphonooxypyruvate <=> O-Phospho-L-serine. O-Phospho-L-serine + 2-Oxoglutarate <=> 3-Phosphonooxypyruvate + L-Glutamate (R04173, EC 2.6.1.52). Catalysed by phosphoserine aminotransferase: serC.
3) O-Phospho-L-serine <=> L-Serine. O-Phospho-L-serine + H2O <=> L-Serine + Orthophosphate (R00582, EC 3.1.3.3). Catalysed by phosphoserine phosphatase: CCOS191_0577.

Reaction sequence 54:
1) Chorismate <=> Prephenate (R01715, EC 5.4.99.5). Catalysed by chorismate mutase: CCOS191_0438; chorismate mutase / prephenate dehydratase: pheA (CCOS191_3881).
2) Prephenate <=> Phenylpyruvate. Prephenate <=> Phenylpyruvate + H2O + CO2 (R01373, EC 4.2.1.51). Catalysed by chorismate mutase / prephenate dehydratase: pheA.
3) Phenylpyruvate <=> L-Phenylalanine. L-Phenylalanine + 2-Oxoglutarate <=> Phenylpyruvate + L-Glutamate (R00694, EC 2.6.1.1, 2.6.1.57, 2.6.1.9). Catalysed by aspartate aminotransferase: phhC; histidinol-phosphate aminotransferase: hisC; aromatic-amino-acid transaminase: aspC, tyrB.

Reaction sequence 55:
1) Chorismate <=> Prephenate. Reaction R01715 (CCOS191_0438, pheA), as in step 1 of reaction sequence 54.
2) Prephenate <=> L-Arogenate. Oxaloacetate + L-Arogenate <=> L-Aspartate + Prephenate (R01731, EC 2.6.1.57). Catalysed by aromatic-amino-acid transaminase: aspC, tyrB.
3) L-Arogenate <=> L-Tyrosine. L-Arogenate + NAD+ <=> L-Tyrosine + CO2 + NADH + H+ (R00732, EC 1.3.1.43). Catalysed by cyclohexadieny/prephenate dehydrogenase / 3-phosphoshikimate 1-carboxyvinyltransferase: aroA.

Reaction sequence 56:
1) L-Glutamate <=> L-Glutamyl 5-phosphate. ATP + L-Glutamate <=> ADP + L-Glutamyl 5-phosphate (R00239, EC 2.7.2.11). Catalysed by glutamate 5-kinase: proB (CCOS191_4623).
2) L-Glutamyl 5-phosphate <=> L-Glutamate 5-semialdehyde. L-Glutamate 5-semialdehyde + Orthophosphate + NADP+ <=> L-Glutamyl 5-phosphate + NADPH + H+ (R03313, EC 1.2.1.41). Catalysed by glutamate-5-semialdehyde dehydrogenase: proA (CCOS191_4763).
3) L-Glutamate 5-semialdehyde <=> (S)-1-Pyrroline-5-carboxylate. L-Glutamate 5-semialdehyde <=> (S)-1-Pyrroline-5-carboxylate + H2O (R03314). Non-enzymatic.
4) (S)-1-Pyrroline-5-carboxylate <=> L-Proline. L-Proline + NADP+ <=> (S)-1-Pyrroline-5-carboxylate + NADPH + H+ (R01251, EC 1.5.1.2). Catalysed by pyrroline-5-carboxylate reductase: proC (CCOS191_0371).

Reaction sequence 57:
1) alpha-D-Glucose <=> alpha-D-Glucose 6-phosphate. ATP + alpha-D-Glucose <=> ADP + alpha-D-Glucose 6-phosphate (R01786, EC 2.7.1.2). Catalysed by glucokinase: glk (CCOS191_1016).
2) alpha-D-Glucose 6-phosphate <=> D-Glucose 1-phosphate. D-Glucose 1-phosphate <=> alpha-D-Glucose 6-phosphate (R00959, EC 5.4.2.2). Catalysed by phosphoglucomutase: celB (CCOS191_3001); phosphomannomutase / phosphoglucomutase: algC (CCOS191_5182).
3) D-Glucose 1-phosphate <=> UDP-glucose. UTP + D-Glucose 1-phosphate <=> Diphosphate + UDP-glucose (R00289, EC 2.7.7.9). Catalysed by UTP--glucose-1-phosphate uridylyltransferase: galU (CCOS191_2072).

Reaction sequence 58:
1) Choline <=> Betaine aldehyde. Choline + Acceptor <=> Betaine aldehyde + Reduced acceptor (R01025, EC 1.1.99.1). Catalysed by choline dehydrogenase: betA (CCOS191_0423).
2) Betaine aldehyde <=> Betaine. Betaine aldehyde + NAD+ + H2O <=> Betaine + NADH + 2 H+ (R02565, EC 1.2.1.8). Catalysed by betaine-aldehyde dehydrogenase: betB (CCOS191_0424), CCOS191_4601. Alternatively: Betaine aldehyde + NADP+ + H2O <=> Betaine + NADPH + 2 H+ (R02566, EC 1.2.1.8). Catalysed by betaine-aldehyde dehydrogenase: betB, CCOS191_4601.

Reaction sequence 59:
1) Phosphatidate <=> CDP-diacylglycerol. CTP + Phosphatidate <=> Diphosphate + CDP-diacylglycerol (R01799, EC 2.7.7.41). Catalysed by phosphatidate cytidylyltransferase: cdsA (CCOS191_1121), CCOS191_4679.
2) CDP-diacylglycerol <=> Phosphatidylserine. CDP-diacylglycerol + L-Serine <=> CMP + Phosphatidylserine (R01800, EC 2.7.8.8). Catalysed by CDP-diacylglycerol---serine O-phosphatidyltransferase: CCOS191_0731.
3) Phosphatidylserine <=> Phosphatidylethanolamine. Phosphatidylserine <=> Phosphatidylethanolamine + CO2 (R02055, EC 4.1.1.65). Catalysed by phosphatidylserine decarboxylase: psd (CCOS191_0578).

Reaction sequence 60:
1) Carbamoyl phosphate + L-Ornithine <=> L-Citrulline. Carbamoyl phosphate + L-Ornithine <=> Orthophosphate + L-Citrulline (R01398, EC 2.1.3.3). Catalysed by ornithine carbamoyltransferase: arcB1 (CCOS191_1005), argF (CCOS191_1193).
2) L-Citrulline + L-Aspartate <=> N-(L-Arginino)succinate. ATP + L-Citrulline + L-Aspartate <=> AMP + Diphosphate + N-(L-Arginino)succinate (R01954, EC 6.3.4.5). Catalysed by argininosuccinate synthase: argG (CCOS191_1202).
3) N-(L-Arginino)succinate <=> L-Arginine + Fumarate. N-(L-Arginino)succinate <=> Fumarate + L-Arginine (R01086, EC 4.3.2.1). Catalysed by argininosuccinate lyase: argH (CCOS191_0155).

Reaction sequence 61:
1) UDP-N-acetyl-alpha-D-glucosamine <=> UDP-2-acetamido-4-dehydro-2,6-dideoxyglucose. UDP-N-acetyl-alpha-D-glucosamine <=> UDP-2-acetamido-4-dehydro-2,6-dideoxyglucose + H2O (R10266, EC 4.2.1.135). Catalysed by UDP-N-acetylglucosamine 4,6-dehydratase: CCOS191_3866.
2) UDP-2-acetamido-4-dehydro-2,6-dideoxyglucose <=> UDP-2-acetamido-2,6-dideoxy-alpha-D-glucose. UDP-2-acetamido-4-dehydro-2,6-dideoxyglucose + NADPH + H+ <=> UDP-2-acetamido-2,6-dideoxy-alpha-D-glucose + NADP+ (R12556, EC 1.1.1.426). Catalysed by UDP-N-acetyl-alpha-D-quinovosamine dehydrogenase: galE (CCOS191_3868). Alternatively: UDP-2-acetamido-4-dehydro-2,6-dideoxyglucose + NADH + H+ <=> UDP-2-acetamido-2,6-dideoxy-alpha-D-glucose + NAD+ (R12760, EC 1.1.1.426). Catalysed by UDP-N-acetyl-alpha-D-quinovosamine dehydrogenase: galE.

Reaction sequence 62:
1) D-Fructose 6-phosphate <=> D-Mannose 6-phosphate. D-Mannose 6-phosphate <=> D-Fructose 6-phosphate (R00772, EC 5.3.1.8). Catalysed by mannose-1-phosphate guanylyltransferase / mannose-6-phosphate isomerase: algA (CCOS191_0901), manC (CCOS191_3602).
2) D-Mannose 6-phosphate <=> D-Mannose 1-phosphate (R01818, EC 5.4.2.8). Catalysed by phosphomannomutase / phosphoglucomutase: algC.
3) D-Mannose 1-phosphate <=> GDP-mannose. GTP + D-Mannose 1-phosphate <=> Diphosphate + GDP-mannose (R00885, EC 2.7.7.13). Catalysed by mannose-1-phosphate guanylyltransferase / mannose-6-phosphate isomerase: algA, manC.

Reaction sequence 63:
1) L-Serine <=> O-Acetyl-L-serine. L-Serine + Acetyl-CoA <=> O-Acetyl-L-serine + CoA (R00586, EC 2.3.1.30). Catalysed by serine O-acetyltransferase: cysE (CCOS191_0929), srpH (CCOS191_5106).
2) O-Acetyl-L-serine + Hydrogen sulfide <=> L-Cysteine. O-Acetyl-L-serine + Hydrogen sulfide <=> L-Cysteine + Acetate (R00897, EC 2.5.1.47). Catalysed by cysteine synthase: cysK (CCOS191_3954).

Reaction sequence 64:
1) L-Arginine <=> L-Ornithine. L-Arginine + H2O <=> L-Ornithine + Urea (R00551, EC 3.5.3.1). Catalysed by arginase: CCOS191_3401.
2) L-Ornithine <=> Putrescine. L-Ornithine <=> Putrescine + CO2 (R00670, EC 4.1.1.17). Catalysed by ornithine decarboxylase: CCOS191_0953.

Reaction sequence 65:
1) L-Glutamate <=> gamma-L-Glutamyl-L-cysteine. ATP + L-Glutamate + L-Cysteine <=> ADP + Orthophosphate + gamma-L-Glutamyl-L-cysteine (R00894, EC 6.3.2.2). Catalysed by glutamate---cysteine ligase: gshA (CCOS191_5091); glutamate---cysteine ligase / carboxylate-amine ligase: CCOS191_2698.
2) gamma-L-Glutamyl-L-cysteine <=> Glutathione. ATP + gamma-L-Glutamyl-L-cysteine + Glycine <=> ADP + Orthophosphate + Glutathione (R00497, EC 6.3.2.3). Catalysed by glutathione synthase: gshB (CCOS191_0496).

Reaction sequence 66:
1) L-Proline <=> (S)-1-Pyrroline-5-carboxylate. L-Proline + Quinone <=> (S)-1-Pyrroline-5-carboxylate + Hydroquinone (R01253, EC 1.5.5.2). Catalysed by RHH-type transcriptional regulator, proline utilization regulon repressor / proline dehydrogenase / delta 1-pyrroline-5-carboxylate dehydrogenase: putA (CCOS191_0544).
2) (S)-1-Pyrroline-5-carboxylate <=> L-Glutamate 5-semialdehyde. L-Glutamate 5-semialdehyde <=> (S)-1-Pyrroline-5-carboxylate + H2O (R03314). Non-enzymatic.
3) L-Glutamate 5-semialdehyde <=> L-Glutamate. L-Glutamate 5-semialdehyde + NADP+ + H2O <=> L-Glutamate + NADPH + H+ (R13148, EC 1.2.1.88). Catalysed by RHH-type transcriptional regulator, proline utilization regulon repressor / proline dehydrogenase / delta 1-pyrroline-5-carboxylate dehydrogenase: putA.

Reaction sequence 67:
1) UDP-glucose <=> UDP-glucuronate. UDP-glucose + H2O + 2 NAD+ <=> UDP-glucuronate + 2 NADH + 2 H+ (R00286, EC 1.1.1.22). Catalysed by UDPglucose 6-dehydrogenase: udg1 (CCOS191_0740), udg2 (CCOS191_2835).
2) UDP-glucuronate <=> UDP-D-galacturonate (R01385, EC 5.1.3.6). Catalysed by UDP-glucuronate 4-epimerase: CCOS191_0739, CCOS191_2836.

Reaction sequence 68 (genes listed for only part of it):
1) Uroporphyrinogen III <=> Precorrin 2. Reaction R03194 (cysG, CCOS191_0159), as in step 6 of reaction sequence 18.
2) Precorrin 2 <=> Sirohydrochlorin. Reaction R03947 (cysG), as in step 7 of reaction sequence 18.
3) Sirohydrochlorin <=> Cobalt-sirohydrochlorin. Reaction R05807. No gene is listed for this step.
4) Cobalt-sirohydrochlorin <=> Cobalt-factor III. Cobalt-sirohydrochlorin + S-Adenosyl-L-methionine <=> Cobalt-factor III + S-Adenosyl-L-homocysteine (R05808, EC 2.1.1.151). Catalysed by precorrin-2/cobalt-factor-2 C20-methyltransferase: cobI (CCOS191_0656).
5) Cobalt-factor III <=> Cobalt-precorrin 4. S-Adenosyl-L-methionine + Cobalt-factor III + Reduced acceptor <=> S-Adenosyl-L-homocysteine + Cobalt-precorrin 4 + Acceptor (R11580, EC 2.1.1.272). Catalysed by cobalt-precorrin 5A hydrolase / cobalt-factor III methyltransferase / precorrin-3B C17-methyltransferase: CCOS191_0657.
6) Cobalt-precorrin 4 <=> Cobalt-precorrin 5A. Cobalt-precorrin 4 + S-Adenosyl-L-methionine <=> Cobalt-precorrin 5A + S-Adenosyl-L-homocysteine (R05810, EC 2.1.1.271). Catalysed by precorrin-4/cobalt-precorrin-4 C11-methyltransferase: cobM (CCOS191_2292).
7) Cobalt-precorrin 5A <=> Cobalt-precorrin 5B. Cobalt-precorrin 5A + H2O <=> Cobalt-precorrin 5B + Acetaldehyde (R07772, EC 3.7.1.12). Catalysed by cobalt-precorrin 5A hydrolase: CCOS191_2293; cobalt-precorrin 5A hydrolase / cobalt-factor III methyltransferase / precorrin-3B C17-methyltransferase: CCOS191_0657.
8) Cobalt-precorrin 5B <=> Cobalt-precorrin 6. Cobalt-precorrin 5B + S-Adenosyl-L-methionine <=> Cobalt-precorrin 6 + S-Adenosyl-L-homocysteine (R07773, EC 2.1.1.195). Catalysed by cobalt-precorrin-5B (C1)-methyltransferase: cbiD (CCOS191_0652).
9) Cobalt-precorrin 6 <=> Cobalt-dihydro-precorrin 6. Cobalt-precorrin 6 + NADH + H+ <=> Cobalt-dihydro-precorrin 6 + NAD+ (R05812, EC 1.3.1.106). Catalysed by precorrin-6A/cobalt-precorrin-6A reductase: CCOS191_0651.
10) Cobalt-dihydro-precorrin 6 <=> Cobalt-precorrin 7. Cobalt-dihydro-precorrin 6 + S-Adenosyl-L-methionine <=> Cobalt-precorrin 7 + S-Adenosyl-L-homocysteine + CO2 (R07774, EC 2.1.1.196). Catalysed by precorrin-6B C5,15-methyltransferase / cobalt-precorrin-6B C5,C15-methyltransferase: cobL (CCOS191_0653).
11) Cobalt-precorrin 7 <=> Cobalt-precorrin 8. Cobalt-precorrin 7 + S-Adenosyl-L-methionine <=> Cobalt-precorrin 8 + S-Adenosyl-L-homocysteine (R07775, EC 2.1.1.289). Catalysed by precorrin-6B C5,15-methyltransferase / cobalt-precorrin-6B C5,C15-methyltransferase: cobL.
12) Cobalt-precorrin 8 <=> Cobyrinate (R05814, EC 5.4.99.60). Catalysed by precorrin-8X/cobalt-precorrin-8 methylmutase: cobH (CCOS191_0655).
13) Cobyrinate <=> Cob(II)yrinate a,c diamide. Cobyrinate + 2 L-Glutamine + 2 ATP + 2 H2O <=> Cob(II)yrinate a,c diamide + 2 L-Glutamate + 2 ADP + 2 Orthophosphate (R05815, EC 6.3.5.11). Catalysed by cobyrinic acid a,c-diamide synthase: cobB (CCOS191_1317).

Reaction sequence 69 (genes listed for only part of it):
1) GTP <=> Formamidopyrimidine nucleoside triphosphate. Reaction R00428 (folE1, folE2), as in step 1 of reaction sequence 19.
2) Formamidopyrimidine nucleoside triphosphate <=> 2,5-Diaminopyrimidine nucleoside triphosphate. Reaction R05046 (folE1, folE2), as in step 2 of reaction sequence 19.
3) 2,5-Diaminopyrimidine nucleoside triphosphate <=> 2,5-Diamino-6-(5'-triphosphoryl-3',4'-trihydroxy-2'-oxopentyl)-amino-4-oxopyrimidine. Reaction R05048 (folE1, folE2), as in step 3 of reaction sequence 19.
4) 2,5-Diamino-6-(5'-triphosphoryl-3',4'-trihydroxy-2'-oxopentyl)-amino-4-oxopyrimidine <=> 7,8-Dihydroneopterin 3'-triphosphate. Reaction R04639 (folE1, folE2), as in step 4 of reaction sequence 19.
5) 7,8-Dihydroneopterin 3'-triphosphate <=> Dihydroneopterin phosphate. Reaction R04638. No gene is listed for this step.
6) Dihydroneopterin phosphate <=> 7,8-Dihydroneopterin. Reaction R04621. No gene is listed for this step.
7) 7,8-Dihydroneopterin <=> 6-(Hydroxymethyl)-7,8-dihydropterin. 7,8-Dihydroneopterin <=> Glycolaldehyde + 6-(Hydroxymethyl)-7,8-dihydropterin (R03504, EC 4.1.2.25). Catalysed by 7,8-dihydroneopterin aldolase/epimerase/oxygenase: CCOS191_4930.
8) 6-(Hydroxymethyl)-7,8-dihydropterin <=> 6-Hydroxymethyl-7,8-dihydropterin diphosphate. ATP + 6-(Hydroxymethyl)-7,8-dihydropterin <=> AMP + 6-Hydroxymethyl-7,8-dihydropterin diphosphate (R03503, EC 2.7.6.3). Catalysed by 2-amino-4-hydroxy-6-hydroxymethyldihydropteridine diphosphokinase: folK (CCOS191_0708), CCOS191_4929.
9) From the product of step 7: 6-(Hydroxymethyl)-7,8-dihydropterin <=> Dihydropteroate. 6-(Hydroxymethyl)-7,8-dihydropterin + 4-Aminobenzoate <=> Dihydropteroate + H2O (R03066, EC 2.5.1.15). Catalysed by dihydropteroate synthase: folP (CCOS191_0686).
10) From the product of step 8: 6-Hydroxymethyl-7,8-dihydropterin diphosphate <=> Dihydropteroate. 6-Hydroxymethyl-7,8-dihydropterin diphosphate + 4-Aminobenzoate <=> Diphosphate + Dihydropteroate (R03067, EC 2.5.1.15). Catalysed by dihydropteroate synthase: folP.
11) Dihydropteroate <=> Dihydrofolate. ATP + Dihydropteroate + L-Glutamate <=> ADP + Orthophosphate + Dihydrofolate (R02237, EC 6.3.2.12, 6.3.2.17). Catalysed by dihydrofolate synthase / folylpolyglutamate synthase: folC (CCOS191_3639).
12) Dihydrofolate <=> Tetrahydrofolate. Tetrahydrofolate + NAD+ <=> Dihydrofolate + NADH + H+ (R00936, EC 1.5.1.3). Catalysed by dihydrofolate reductase: CCOS191_5028; dihydromonapterin reductase / dihydrofolate reductase: folM (CCOS191_4520). Alternatively: Tetrahydrofolate + NADP+ <=> Dihydrofolate + NADPH + H+ (R00939, EC 1.5.1.3). Catalysed by dihydrofolate reductase: CCOS191_5028; dihydromonapterin reductase / dihydrofolate reductase: folM.

Reaction sequence 70:
1) Uroporphyrinogen III <=> Precorrin 2. Reaction R03194 (cysG, CCOS191_0159), as in step 6 of reaction sequence 18.
2) Precorrin 2 <=> Precorrin 3A. S-Adenosyl-L-methionine + Precorrin 2 <=> S-Adenosyl-L-homocysteine + Precorrin 3A + H+ (R03948, EC 2.1.1.130). Catalysed by precorrin-2/cobalt-factor-2 C20-methyltransferase: cobI.
3) Precorrin 3A <=> Precorrin 3B. Precorrin 3A + Oxygen + NADH + H+ <=> Precorrin 3B + NAD+ + H2O (R05217, EC 1.14.13.83). Catalysed by precorrin-3B synthase: CCOS191_0654.
4) Precorrin 3B <=> Precorrin 4. S-Adenosyl-L-methionine + Precorrin 3B <=> S-Adenosyl-L-homocysteine + Precorrin 4 (R05180, EC 2.1.1.131). Catalysed by cobalt-precorrin 5A hydrolase / cobalt-factor III methyltransferase / precorrin-3B C17-methyltransferase: CCOS191_0657.
5) Precorrin 4 <=> Precorrin 5. S-Adenosyl-L-methionine + Precorrin 4 <=> S-Adenosyl-L-homocysteine + Precorrin 5 (R05181, EC 2.1.1.133). Catalysed by precorrin-4/cobalt-precorrin-4 C11-methyltransferase: cobM.
6) Precorrin 5 <=> Precorrin 6X. Precorrin 6X + Acetate + S-Adenosyl-L-homocysteine <=> Precorrin 5 + S-Adenosyl-L-methionine + H2O (R05219, EC 2.1.1.152). Catalysed by precorrin-6A synthase: cobF (CCOS191_2416).
7) Precorrin 6X <=> Precorrin 6Y. Precorrin 6Y + NADP+ <=> Precorrin 6X + NADPH + H+ (R05150, EC 1.3.1.54). Catalysed by precorrin-6A/cobalt-precorrin-6A reductase: CCOS191_0651.
8) Precorrin 6Y <=> Precorrin 8X. 2 S-Adenosyl-L-methionine + Precorrin 6Y <=> 2 S-Adenosyl-L-homocysteine + Precorrin 8X + CO2 (R05149, EC 2.1.1.132). Catalysed by precorrin-6B C5,15-methyltransferase / cobalt-precorrin-6B C5,C15-methyltransferase: cobL.
9) Precorrin 8X <=> Hydrogenobyrinate (R05177, EC 5.4.99.61). Catalysed by precorrin-8X/cobalt-precorrin-8 methylmutase: cobH.
10) Hydrogenobyrinate <=> Hydrogenobyrinate a,c diamide. Hydrogenobyrinate + 2 L-Glutamine + 2 ATP + 2 H2O <=> Hydrogenobyrinate a,c diamide + 2 Orthophosphate + 2 L-Glutamate + 2 ADP (R05224, EC 6.3.5.9). Catalysed by cobyrinic acid a,c-diamide synthase: cobB.
11) Hydrogenobyrinate a,c diamide <=> Cob(II)yrinate a,c diamide. Hydrogenobyrinate a,c diamide + Cobalt ion + ATP + H2O <=> Cob(II)yrinate a,c diamide + Orthophosphate + ADP + H+ (R05227, EC 6.6.1.2). Catalysed by cobaltochelatase CobN: cobN (CCOS191_2297).

Reaction sequence 71 (genes listed for only part of it):
1) UDP-N-acetyl-alpha-D-glucosamine <=> UDP-3-O-(3-hydroxytetradecanoyl)-N-acetylglucosamine. (3R)-3-Hydroxytetradecanoyl-[acyl-carrier protein] + UDP-N-acetyl-alpha-D-glucosamine <=> Acyl-carrier protein + UDP-3-O-(3-hydroxytetradecanoyl)-N-acetylglucosamine (R04567, EC 2.3.1.129). Catalysed by UDP-N-acetylglucosamine acyltransferase: lpxA (CCOS191_1128).
2) UDP-3-O-(3-hydroxytetradecanoyl)-N-acetylglucosamine <=> UDP-3-O-(3-hydroxytetradecanoyl)-D-glucosamine. UDP-3-O-(3-hydroxytetradecanoyl)-N-acetylglucosamine + H2O <=> UDP-3-O-(3-hydroxytetradecanoyl)-D-glucosamine + Acetate (R04587, EC 3.5.1.108). Catalysed by UDP-3-O-[3-hydroxymyristoyl] N-acetylglucosamine deacetylase: lpxC (CCOS191_4387).
3) UDP-3-O-(3-hydroxytetradecanoyl)-D-glucosamine <=> UDP-2,3-bis(3-hydroxytetradecanoyl)glucosamine. UDP-3-O-(3-hydroxytetradecanoyl)-D-glucosamine + (3R)-3-Hydroxytetradecanoyl-[acyl-carrier protein] <=> UDP-2,3-bis(3-hydroxytetradecanoyl)glucosamine + Acyl-carrier protein (R04550, EC 2.3.1.191). Catalysed by UDP-3-O-[3-hydroxymyristoyl] glucosamine N-acyltransferase: lpxD (CCOS191_1126).
4) UDP-2,3-bis(3-hydroxytetradecanoyl)glucosamine <=> Lipid X. UDP-2,3-bis(3-hydroxytetradecanoyl)glucosamine + H2O <=> UMP + Lipid X (R04549, EC 3.6.1.54). Catalysed by UDP-2,3-diacylglucosamine hydrolase: lpxH (CCOS191_2887).
5) UDP-2,3-bis(3-hydroxytetradecanoyl)glucosamine + Lipid X <=> Lipid A disaccharide. UDP-2,3-bis(3-hydroxytetradecanoyl)glucosamine + Lipid X <=> UDP + Lipid A disaccharide (R04606, EC 2.4.1.182). Catalysed by lipid-A-disaccharide synthase: lpxB (CCOS191_1129).
6) Lipid A disaccharide <=> 2,3,2'3'-Tetrakis(3-hydroxytetradecanoyl)-D-glucosaminyl-1,6-beta-D-glucosamine 1,4'-bisphosphate. ATP + Lipid A disaccharide <=> ADP + 2,3,2'3'-Tetrakis(3-hydroxytetradecanoyl)-D-glucosaminyl-1,6-beta-D-glucosamine 1,4'-bisphosphate (R04657, EC 2.7.1.130). Catalysed by tetraacyldisaccharide 4'-kinase: lpxK (CCOS191_3779).
7) 2,3,2'3'-Tetrakis(3-hydroxytetradecanoyl)-D-glucosaminyl-1,6-beta-D-glucosamine 1,4'-bisphosphate <=> 3-Deoxy-D-manno-octulosonyl-lipid IV(A). 2,3,2'3'-Tetrakis(3-hydroxytetradecanoyl)-D-glucosaminyl-1,6-beta-D-glucosamine 1,4'-bisphosphate + CMP-3-deoxy-D-manno-octulosonate <=> 3-Deoxy-D-manno-octulosonyl-lipid IV(A) + CMP (R04658, EC 2.4.99.12). Catalysed by 3-deoxy-D-manno-octulosonic-acid transferase: waaA (CCOS191_0562).
8) 3-Deoxy-D-manno-octulosonyl-lipid IV(A) <=> KDO2-lipid IVA. 3-Deoxy-D-manno-octulosonyl-lipid IV(A) + CMP-3-deoxy-D-manno-octulosonate <=> KDO2-lipid IVA + CMP (R05074, EC 2.4.99.13). Catalysed by 3-deoxy-D-manno-octulosonic-acid transferase: waaA.
9) KDO2-lipid IVA <=> Lauroyl-KDO2-lipid IV(A). Dodecanoyl-[acyl-carrier protein] + KDO2-lipid IVA <=> Lauroyl-KDO2-lipid IV(A) + Acyl-carrier protein (R05146, EC 2.3.1.241). Catalysed by Kdo2-lipid IVA lauroyltransferase/acyltransferase: CCOS191_0019, htrB (CCOS191_1361).
10) Lauroyl-KDO2-lipid IV(A) <=> KDO2-lipid A. Reaction R05075. No gene is listed for this step.

Reaction sequence 72 (genes listed for only part of it):
1) Acetyl-CoA <=> Pyruvate. Reaction R01196 or R10866. No gene is listed for this step.
2) Pyruvate <=> Phosphoenolpyruvate. ATP + Pyruvate + H2O <=> AMP + Phosphoenolpyruvate + Orthophosphate (R00199, EC 2.7.9.2). Catalysed by pyruvate, water dikinase: ppsA (CCOS191_1591).
3) Phosphoenolpyruvate <=> Oxaloacetate. Orthophosphate + Oxaloacetate <=> H2O + Phosphoenolpyruvate + CO2 (R00345, EC 4.1.1.31). Catalysed by phosphoenolpyruvate carboxylase: ppc (CCOS191_1151).
- Alternative to steps 2-3: Pyruvate <=> Oxaloacetate. ATP + Pyruvate + HCO3- <=> ADP + Orthophosphate + Oxaloacetate (R00344, EC 6.4.1.1). Catalysed by pyruvate carboxylase subunit A: cfiB (CCOS191_5241); pyruvate carboxylase subunit B: pycB (CCOS191_5240).
4) Oxaloacetate <=> (S)-Malate. Reaction R00342. No gene is listed for this step.
5) (S)-Malate <=> Fumarate. Reaction R01082 (CCOS191_4292, fumC, fumC1), as in step 9 of reaction sequence 3.
6) Fumarate <=> Succinate. Reaction R02164 (sdhA, sdhB, CCOS191_1613, CCOS191_1614), as in step 8 of reaction sequence 3.
7) Succinate <=> Succinyl-CoA. Reaction R00405 (sucD, sucC), as in step 7 of reaction sequence 3.
8) Succinyl-CoA <=> 2-Oxoglutarate. Reaction R01197. No gene is listed for this step.
9) 2-Oxoglutarate <=> Isocitrate. Reaction R00267 (icd1, icd2), as in step 3 of reaction sequence 3.
10) Isocitrate <=> cis-Aconitate. Reaction R01900 (acnA2, acnB), as in step 2 of reaction sequence 3.

Name of this pathway: Metabolic pathways - Pseudomonas sp. CCOS 191
KEGG pathway psec01100
